Retinol metabolism in Bacillus atrophaeus (strain 1942)
Subsystem of Path2Models BMID000000140542, a genome-scale metabolic model of Bacillus atrophaeus (strain 1942). It holds 3 reactions and 5 genes.
The model assigns no subsystems; reactions are grouped by the KEGG pathway of their KEGG reaction, so a group may be only a fragment of its pathway. Arrows are two-way because the pipeline did not curate directions.

1. retinol:NAD+ oxidoreductase, EC 1.1.1.1, 1.1.1.105
   H(+) + NADH(2-) + retinal <-> all-trans-retinol + NAD(+)  (intracellular)
   Genes: BATR1942_01965 or BATR1942_20355
   KEGG R02124

2. retinol: NADP+ oxidoreductase, EC 1.1.1.-, 1.1.1.105, 1.1.1.300
   H(+) + retinal + NADPH <-> all-trans-retinol + NADP(+)  (intracellular)
   Genes: BATR1942_01965 or BATR1942_20355
   KEGG R08379

3. retinyl-palmitate palmitohydrolase, EC 3.1.1.-, 3.1.1.1, 3.1.1.13, 3.1.1.21, 3.1.1.3, 3.1.1.64
   H2O + all-trans-retinyl palmitate <-> H(+) + palmitate + all-trans-retinol  (intracellular)
   Genes: MetaCyc_GHTA_1353_MONOMER or MetaCyc_GHTA_2525_MONOMER or MetaCyc_GHTA_2974_MONOMER
   KEGG R02368